Transport reactions in Homo sapiens (part 20 of 22)
Subsystem of blankName (saracardoso/Metabolic_Models), a genome-scale metabolic model of Homo sapiens. It holds 4034 reactions and 586 genes.

3587. MAR05039
   deoxyadenosine [extracellular] + Na+ [extracellular] -> deoxyadenosine [cytosol] + Na+ [cytosol]
   Genes: SLC28A1
   Evidence: PMID 12856181, 10772724
   MetaNetX MNXR105433 Closed in the default model.

3588. MAR06367
   deoxyadenosine [cytosol] -> deoxyadenosine [extracellular]
   Genes: SLC29A1 or SLC29A2
   Evidence: PMID 12838422, 12006583, 14747464, 16595656, 17187757, 17279066, 7479738
   MetaNetX MNXR97081 Closed in the default model.

3589. MAR06363
   deoxyadenosine [extracellular] + 2 Na+ [extracellular] -> deoxyadenosine [cytosol] + 2 Na+ [cytosol]
   Genes: SLC28A3
   Evidence: PMID 12856181 Closed in the default model.

3590. MAR05040
   deoxycytidine [extracellular] + Na+ [extracellular] -> deoxycytidine [cytosol] + Na+ [cytosol]
   Genes: SLC28A1
   Evidence: PMID 12856181, 10772724
   MetaNetX MNXR105434 Closed in the default model.

3591. MAR06368
   deoxycytidine [cytosol] <-> deoxycytidine [extracellular]
   Genes: SLC29A1 or SLC29A2
   Evidence: PMID 12838422, 12006583, 14747464, 16595656, 17187757, 17279066, 7479738
   MetaNetX MNXR97208

3592. MAR06364
   deoxycytidine [extracellular] + 2 Na+ [extracellular] -> deoxycytidine [cytosol] + 2 Na+ [cytosol]
   Genes: SLC28A3
   Evidence: PMID 12856181 Closed in the default model.

3593. MAR08475
   deoxycytidine [cytosol] <-> deoxycytidine [mitochondria]
   Genes: SLC29A1 or SLC29A2
   Evidence: PMID 12838422, 12006583, 14747464, 16595656, 17187757, 17279066, 7479738

3594. MAR08476
   deoxycytidine [cytosol] <-> deoxycytidine [nucleus]
   Genes: SLC29A1 or SLC29A2
   Evidence: PMID 12838422, 12006583, 14747464, 16595656, 17187757, 17279066, 7479738

3595. MAR05041
   deoxyguanosine [extracellular] + Na+ [extracellular] -> deoxyguanosine [cytosol] + Na+ [cytosol]
   Genes: SLC28A2
   Evidence: PMID 12856181, 10772724
   MetaNetX MNXR105435 Closed in the default model.

3596. MAR06366
   deoxyguanosine [cytosol] -> deoxyguanosine [extracellular]
   Genes: SLC29A1 or SLC29A2
   Evidence: PMID 12838422, 12006583, 14747464, 16595656, 17187757, 17279066, 7479738
   MetaNetX MNXR97324 Closed in the default model.

3597. MAR06359
   deoxyguanosine [extracellular] + 2 Na+ [extracellular] -> deoxyguanosine [cytosol] + 2 Na+ [cytosol]
   Genes: SLC28A3
   Evidence: PMID 12856181 Closed in the default model.

3598. MAR04997
   deoxyguanosine [cytosol] -> deoxyguanosine [mitochondria]
   Genes: SLC29A1 or SLC29A2
   Evidence: PMID 12006583, 16595656, 17187757, 3566277
   MetaNetX MNXR97324

3599. MAR05444
   ATP [cytosol] + H2O [cytosol] + S-glutathionyl-2-4-dinitrobenzene [cytosol] -> ADP [cytosol] + H+ [cytosol] + Pi [cytosol] + S-glutathionyl-2-4-dinitrobenzene [extracellular]
   Genes: ABCC5
   MetaNetX MNXR105502 Closed in the default model.

3600. MAR05445
   ATP [cytosol] + H2O [cytosol] + S-glutathionyl-ethacrynic acid [cytosol] -> ADP [cytosol] + H+ [cytosol] + Pi [cytosol] + S-glutathionyl-ethacrynic acid [extracellular]
   Genes: ABCC5
   MetaNetX MNXR105503 Closed in the default model.

3601. MAR05987
   Fe2+ [extracellular] + H+ [extracellular] -> Fe2+ [cytosol] + H+ [cytosol]
   Genes: SLC11A1 or SLC11A2 or SLC40A1
   Evidence: PMID 14530970
   Rhea 29581, 29579; MetaNetX MNXR99505

3602. MAR09197
   Fe2+ [cytosol] -> Fe2+ [extracellular]
   Genes: SLC40A1
   Rhea 28487, 28486

3603. MAR05420
   Fe2+ [cytosol] -> Fe2+ [mitochondria]
   Genes: SLC25A37 or SLC25A28
   MetaNetX MNXR99501

3604. Transport of Iron (Fe2+), Mitochondrial
   Fe2+ [cytosol] + H+ [inner mitochondria] -> Fe2+ [mitochondria] + H+ [mitochondria]
   Evidence: PMID 10383398, 12755454
   MetaNetX MNXR99501 Closed in the default model.

3605. MAR05989
   H+ [extracellular] + zinc [extracellular] -> H+ [cytosol] + zinc [cytosol]
   Genes: SLC7A6 or SLC39A14 or SLC11A2 or SLC39A8 or SLC39A5 or SLC39A6 or SLC39A3 or SLC39A1 or SLC39A4 or SLC39A2 or SLC39A10
   Evidence: PMID 14530970
   MetaNetX MNXR105981

3606. MAR06370
   zinc [cytosol] -> zinc [extracellular]
   Genes: SLC30A1
   Evidence: PMID 12748859
   MetaNetX MNXR105280

3607. MAR06059
   H+ [extracellular] + thiamin [extracellular] -> H+ [cytosol] + thiamin [cytosol]
   Genes: SLC19A2 or SLC19A3
   Evidence: PMID 14770311
   MetaNetX MNXR104829 Closed in the default model.

3608. Transport of Thiamine
   ATP [cytosol] + H2O [cytosol] + thiamin [cytosol] -> ADP [cytosol] + H+ [cytosol] + Pi [cytosol] + thiamin [extracellular]
   Evidence: PMID 10964259, 8254515
   MetaNetX MNXR104816 Closed in the default model.

3609. Thiamine Transprot (Passive - Red Blood Cell)
   thiamin [extracellular] -> thiamin [cytosol]
   Evidence: PMID 21749716
   MetaNetX MNXR104831 Closed in the default model.

3610. Thiamine Transport in via Proton Antiport
   H+ [cytosol] + thiamin [extracellular] <-> H+ [extracellular] + thiamin [cytosol]
   Genes: SLC19A2 or SLC19A3
   MetaNetX MNXR104829

3611. MAR06109
   bilirubin [extracellular] + HCO3- [cytosol] + S-glutathionyl-2-4-dinitrobenzene [cytosol] -> bilirubin [cytosol] + HCO3- [extracellular] + S-glutathionyl-2-4-dinitrobenzene [extracellular]
   Genes: SLCO1A2 and SLCO1B3
   Evidence: PMID 14579113, 11076396
   MetaNetX MNXR106101 Closed in the default model.

3612. MAR06110
   bilirubin [extracellular] + HCO3- [cytosol] + S-glutathionyl-ethacrynic acid [cytosol] -> bilirubin [cytosol] + HCO3- [extracellular] + S-glutathionyl-ethacrynic acid [extracellular]
   Genes: SLCO1A2 and SLCO1B3
   Evidence: PMID 14579113, 11076396
   MetaNetX MNXR106102 Closed in the default model.

3613. MAR06185
   HCO3- [cytosol] + prostaglandin D2 [extracellular] + S-glutathionyl-2-4-dinitrobenzene [cytosol] -> HCO3- [extracellular] + prostaglandin D2 [cytosol] + S-glutathionyl-2-4-dinitrobenzene [extracellular]
   Genes: SLCO1B1
   Evidence: PMID 14579113, 11076396
   MetaNetX MNXR106176 Closed in the default model.

3614. MAR06186
   HCO3- [cytosol] + prostaglandin D2 [extracellular] + S-glutathionyl-ethacrynic acid [cytosol] -> HCO3- [extracellular] + prostaglandin D2 [cytosol] + S-glutathionyl-ethacrynic acid [extracellular]
   Genes: SLCO1B1
   Evidence: PMID 14579113, 11076396
   MetaNetX MNXR106177 Closed in the default model.

3615. MAR06200
   HCO3- [cytosol] + prostaglandin F2alpha [extracellular] + S-glutathionyl-2-4-dinitrobenzene [cytosol] -> HCO3- [extracellular] + prostaglandin F2alpha [cytosol] + S-glutathionyl-2-4-dinitrobenzene [extracellular]
   Genes: SLCO1B1
   Evidence: PMID 14579113, 11076396
   MetaNetX MNXR106191 Closed in the default model.

3616. MAR06201
   HCO3- [cytosol] + prostaglandin F2alpha [extracellular] + S-glutathionyl-ethacrynic acid [cytosol] -> HCO3- [extracellular] + prostaglandin F2alpha [cytosol] + S-glutathionyl-ethacrynic acid [extracellular]
   Genes: SLCO1B1
   Evidence: PMID 14579113, 11076396
   MetaNetX MNXR106192 Closed in the default model.

3617. MAR06354
   deoxyinosine [extracellular] + Na+ [extracellular] -> deoxyinosine [cytosol] + Na+ [cytosol]
   Genes: SLC28A2 or SLC28A3
   Evidence: PMID 12856181, 10772724
   MetaNetX MNXR106296 Closed in the default model.

3618. MAR06369
   deoxyinosine [cytosol] -> deoxyinosine [extracellular]
   Genes: SLC29A1 or SLC29A2
   Evidence: PMID 12838422, 12006583, 14747464, 16595656, 17187757, 17279066, 7479738
   MetaNetX MNXR97466

3619. MAR06365
   deoxyinosine [extracellular] + 2 Na+ [extracellular] -> deoxyinosine [cytosol] + 2 Na+ [cytosol]
   Genes: SLC28A3
   Evidence: PMID 12856181 Closed in the default model.

3620. MAR06991
   nitrite [cytosol] -> nitrite [extracellular]
   Rhea 28986, 28983 Closed in the default model.

3621. Nitrite Dioxide Transport, Assumed Diffusion
   H+ [extracellular] + nitrite [extracellular] <-> H+ [cytosol] + nitrite [cytosol]
   Rhea 28982, 28979; MetaNetX MNXR101984

3622. MAR07629, EC 3.6.3.8
   ATP [cytosol] + 2 Ca2+ [cytosol] + H2O [cytosol] -> ADP [cytosol] + 2 Ca2+ [extracellular] + H+ [cytosol] + Pi [cytosol]
   Genes: ATP2C1 or ATP2B4 or ATP2C2 or ATP2B3 or ATP2B1 or ATP2A3 or ATP2B2 or ATP2A2 or ATP2A1
   MetaNetX MNXR96438 Closed in the default model.

3623. Na+/Ca2+-NH4+ Antiport
   Ca2+ [extracellular] + 4 Na+ [cytosol] + NH4+ [extracellular] <-> Ca2+ [cytosol] + 4 Na+ [extracellular] + NH4+ [cytosol]
   Genes: SLC24A1 or SLC24A2
   Evidence: PMID 10484410, 10662833, 11294880, 12379639, 14770312, 9478004
   MetaNetX MNXR101921

3624. MAR07630
   Ca2+ [cytosol] + 3 Na+ [extracellular] -> Ca2+ [extracellular] + 3 Na+ [cytosol]
   Genes: SLC8A3 or SLC8A2 or SLC8A1
   MetaNetX MNXR96461 Closed in the default model.

3625. Calcium (Ca+2) Transport via Diffusion (Extracellular to Cytosol)
   Ca2+ [extracellular] -> Ca2+ [cytosol]
   Evidence: PMID 21749716
   MetaNetX MNXR96436 Closed in the default model.

3626. MAR07631
   Ca2+ [cytosol] + K+ [cytosol] + 4 Na+ [extracellular] -> Ca2+ [extracellular] + K+ [extracellular] + 4 Na+ [cytosol]
   Genes: SLC24A1 or SLC24A4 or SLC24A2 or SLC24A3 or SLC24A5
   MetaNetX MNXR101920 Closed in the default model.

3627. MAR07632
   Ca2+ [cytosol] + 4 Na+ [extracellular] + NH3 [cytosol] -> Ca2+ [extracellular] + 4 Na+ [cytosol] + NH3 [extracellular]
   Genes: SLC24A1 or SLC24A2
   MetaNetX MNXR101921 Closed in the default model.

3628. Ca ATPase, EC 3.6.3.6
   ATP [cytosol] + Ca2+ [cytosol] + H2O [cytosol] -> ADP [cytosol] + Ca2+ [extracellular] + H+ [extracellular] + Pi [cytosol]
   Genes: ATP2B4 or ATP2B3 or ATP2B1 or ATP2B2
   Evidence: PMID 7876199, 8396145
   MetaNetX MNXR96438

3629. Transport of Homocarnosine
   Ca2+ [cytosol] + H+ [extracellular] + homocarnosine [cytosol] -> Ca2+ [extracellular] + H+ [cytosol] + homocarnosine [extracellular]
   Evidence: PMID 24514908 Closed in the default model.

3630. MAR07639
   D-aspartate [extracellular] + H+ [extracellular] + K+ [cytosol] + 3 Na+ [extracellular] -> D-aspartate [cytosol] + H+ [cytosol] + K+ [extracellular] + 3 Na+ [cytosol]
   Genes: SLC1A3 or SLC1A6 or SLC1A1 or SLC1A2 or SLC1A7
   MetaNetX MNXR96082 Closed in the default model.

3631. MAR07640
   D-aspartate [cytosol] <-> D-aspartate [peroxisome]
   MetaNetX MNXR96081

3632. D-Aspartate Transport, Extracellular
   D-aspartate [cytosol] <-> D-aspartate [extracellular]
   MetaNetX MNXR96081

3633. MAR07650
   ATP [cytosol] + estradiol-17beta 3-glucuronide [cytosol] + H2O [cytosol] -> ADP [cytosol] + estradiol-17beta 3-glucuronide [extracellular] + H+ [cytosol] + Pi [cytosol]
   Genes: ABCC4
   MetaNetX MNXR97953

3634. MAR07651
   estradiol-17beta 3-glucuronide [extracellular] + HCO3- [cytosol] -> estradiol-17beta 3-glucuronide [cytosol] + HCO3- [extracellular]
   Genes: SLCO1A2 or SLCO4A1 or SLCO1B3 or SLCO1B1 or SLCO1C1
   MetaNetX MNXR97952 Closed in the default model.

3635. MAR07649
   estradiol-17beta 3-glucuronide [cytosol] <-> estradiol-17beta 3-glucuronide [endoplasmic reticulum]
   Genes: SLCO1A2 or SLCO4A1 or SLCO1B3 or SLCO1B1 or SLCO1C1
   MetaNetX MNXR97954

3636. 17Beta-Estradiol 3-Glucosiduronic Acid Transport by ABCa8
   ATP [cytosol] + estradiol-17beta 3-glucuronide [extracellular] + H2O [cytosol] -> ADP [cytosol] + estradiol-17beta 3-glucuronide [cytosol] + H+ [cytosol] + Pi [cytosol]
   Genes: ABCA8 Closed in the default model.

3637. MAR07666
   biotin [extracellular] + H+ [extracellular] -> biotin [cytosol] + H+ [cytosol]
   Genes: SLC16A1
   MetaNetX MNXR96334

3638. MAR07665
   biotin [cytosol] -> biotin [nucleus]
   Rhea 28461, 28458; MetaNetX MNXR96333 Closed in the default model.

3639. Release of Biotin Across the Basolatral Membrane
   biotin [cytosol] -> biotin [extracellular]
   Evidence: PMID 1953660, 21749321
   Rhea 28459, 28458; MetaNetX MNXR96333

3640. MAR07667
   ATP [cytosol] + biotin [extracellular] + H2O [cytosol] + 2 Na+ [extracellular] -> ADP [cytosol] + biotin [cytosol] + H+ [cytosol] + 2 Na+ [cytosol] + Pi [cytosol]
   Genes: SLC5A6
   MetaNetX MNXR96336 Closed in the default model.

3641. MAR09609
   biotin [extracellular] + 2 Na+ [extracellular] -> biotin [cytosol] + 2 Na+ [cytosol]
   Genes: SLC5A6 Closed in the default model.

3642. Biotin Transport via Sodium Symport
   ATP [cytosol] + biotin [extracellular] + H2O [cytosol] + Na+ [extracellular] -> ADP [cytosol] + biotin [cytosol] + H+ [cytosol] + Na+ [cytosol] + Pi [cytosol]
   Genes: SLC5A6
   Evidence: PMID 10329687, 10334869, 12646417, 15561972, 9516450
   MetaNetX MNXR96336 Closed in the default model.

3643. Biotin Uptake (Antiport)
   biotin [extracellular] + H+ [cytosol] -> biotin [cytosol] + H+ [extracellular]
   Genes: SLC19A3
   Evidence: PMID 14770311, 15623830
   MetaNetX MNXR96337 Closed in the default model.

3644. MAR08015
   vitamin D3 [cytosol] -> vitamin D3 [extracellular]
   MetaNetX MNXR105203

3645. MAR08076
   2 HCO3- [cytosol] + Na+ [cytosol] -> 2 HCO3- [extracellular] + Na+ [extracellular]
   Genes: SLC4A7 or SLC4A4 or SLC4A9 or SLC4A5
   MetaNetX MNXR94798 Closed in the default model.

3646. MAR08077
   3 HCO3- [cytosol] + Na+ [cytosol] -> 3 HCO3- [extracellular] + Na+ [extracellular]
   Genes: SLC4A7 or SLC4A4 or SLC4A9 or SLC4A5
   MetaNetX MNXR94894 Closed in the default model.

3647. MAR08364
   acetone [extracellular] + H+ [extracellular] -> acetone [cytosol] + H+ [cytosol]
   Genes: SLC16A7 or SLC16A3 or SLC16A1
   MetaNetX MNXR95230

3648. MAR08365
   acetone [cytosol] + H+ [inner mitochondria] -> acetone [mitochondria] + H+ [mitochondria]
   Genes: SLC16A1
   MetaNetX MNXR95230

3649. Free Diffusion
   acetone [mitochondria] -> acetone [extracellular]
   Evidence: PMID 4358819

3650. MAR08635
   bilirubin [extracellular] + HCO3- [cytosol] -> bilirubin [cytosol] + HCO3- [extracellular]
   Genes: SLCO1B1
   MetaNetX MNXR96261 Closed in the default model.

3651. MAR08922
   2 ATP [cytosol] + 2 H2O [cytosol] + 3 L-metanephrine [cytosol] -> 2 ADP [cytosol] + 2 H+ [cytosol] + 3 L-metanephrine [extracellular] + 2 Pi [cytosol]
   MetaNetX MNXR101465

3652. Transport of Metanephrine
   L-metanephrine [extracellular] -> L-metanephrine [cytosol]
   Evidence: PMID 24870542 Closed in the default model.

3653. Metanephrine Secretion via Secretory Vesicle (ATP Driven), EC 1.1.1.37
   ATP [cytosol] + H2O [cytosol] + L-metanephrine [cytosol] -> ADP [cytosol] + H+ [cytosol] + L-metanephrine [extracellular] + Pi [cytosol]
   MetaNetX MNXR101465 Closed in the default model.

3654. MAR08923
   ATP [cytosol] + H2O [cytosol] + phylloquinone [extracellular] -> ADP [cytosol] + H+ [cytosol] + phylloquinone [cytosol] + Pi [cytosol]
   MetaNetX MNXR102652 Closed in the default model.

3655. Transport of Vitamin K into Lymph
   phylloquinone [cytosol] -> phylloquinone [extracellular]
   Evidence: PMID 18841274
   MetaNetX MNXR105205 Closed in the default model.

3656. MAR08929
   D-proline [extracellular] + H+ [extracellular] -> D-proline [cytosol] + H+ [cytosol]
   Genes: SLC36A1
   MetaNetX MNXR103188 Closed in the default model.

3657. D-Proline Transport, Extracellular
   D-proline [cytosol] -> D-proline [extracellular]
   MetaNetX MNXR103209 Closed in the default model.

3658. MAR08932
   HCO3- [cytosol] + prostaglandin D2 [extracellular] -> HCO3- [extracellular] + prostaglandin D2 [cytosol]
   Genes: SLCO2A1
   MetaNetX MNXR103198 Closed in the default model.

3659. MAR09178
   etiocholanolone [cytosol] <-> etiocholanolone [extracellular]

3660. MAR09180
   D-ornithine [cytosol] <-> D-ornithine [extracellular]

3661. MAR09195
   creatinine [cytosol] <-> creatinine [extracellular]
   Genes: SLC22A2

3662. MAR09619
   creatinine [extracellular] + H+ [extracellular] -> creatinine [cytosol] + H+ [cytosol]
   Genes: SLC47A1 or SLC47A2 Closed in the default model.

3663. MAR09649
   coproporphyrin I [cytosol] <-> coproporphyrin I [extracellular]

3664. Transport by OATP1B Carriers into Extracellular Space
   coproporphyrin I [extracellular] + HCO3- [cytosol] -> coproporphyrin I [cytosol] + HCO3- [extracellular]
   Genes: SLCO1B3 or SLCO1B1
   Evidence: PMID 26383540 Closed in the default model.

3665. Transport by Atb Binding Cassette Transporter ABCc2 into Extracellular Space, EC 3.6.3.44
   ATP [cytosol] + coproporphyrin I [cytosol] + H2O [cytosol] -> ADP [cytosol] + coproporphyrin I [extracellular] + H+ [cytosol] + Pi [cytosol]
   Genes: ABCC2
   Evidence: PMID 19656454 Closed in the default model.

3666. MAR09650
   coproporphyrin III [cytosol] <-> coproporphyrin III [extracellular]

3667. Transport by OATP1B Carriers into Extracellular Space, EC 3.6.3.44
   coproporphyrin III [extracellular] + HCO3- [cytosol] -> coproporphyrin III [cytosol] + HCO3- [extracellular]
   Genes: SLCO1B3 or SLCO1B1 or SLCO2B1
   Evidence: PMID 26383540 Closed in the default model.

3668. Transport by Atb Binding Cassette Transporter ABCc2 into Extracellular Space
   ATP [cytosol] + coproporphyrin III [cytosol] + H2O [cytosol] -> ADP [cytosol] + coproporphyrin III [extracellular] + H+ [cytosol] + Pi [cytosol]
   Genes: ABCC2 or ABCB6
   Evidence: PMID 19656454, 25573285 Closed in the default model.

3669. MAR02116
   vitamin D3 [cytosol] + H+ [inner mitochondria] -> H+ [mitochondria] + vitamin D3 [mitochondria]
   Genes: FOSL1 Closed in the default model.

3670. Vitamin D3 Transport from Mitochondria
   vitamin D3 [mitochondria] -> vitamin D3 [cytosol]
   MetaNetX MNXR105203 Closed in the default model.

3671. Vitamin D3 Transport in Mitochondria
   vitamin D3 [cytosol] -> vitamin D3 [mitochondria]
   MetaNetX MNXR105203 Closed in the default model.

3672. MAR02127
   calcitriol [cytosol] <-> calcitriol [mitochondria]

3673. MAR02141, EC 1.14.13.126
   calcitriol + H+ + NADPH + O2 -> calcitetrol + H2O + NADP+  (mitochondria)
   Genes: CYP24A1
   KEGG R09515

3674. MAR04743
   5-aminolevulinate [cytosol] -> 5-aminolevulinate [mitochondria]
   Rhea 64819, 64816; MetaNetX MNXR95062 Closed in the default model.

3675. MAR06332
   ATP [mitochondria] + dADP [cytosol] -> ATP [cytosol] + dADP [mitochondria]
   Genes: SLC25A19
   Evidence: PMID 14598172
   MetaNetX MNXR97631 Closed in the default model.

3676. MAR07804
   dADP [mitochondria] + dCDP [cytosol] -> dADP [cytosol] + dCDP [mitochondria]
   Genes: SLC25A19
   MetaNetX MNXR97628 Closed in the default model.

3677. MAR06335
   ADP [mitochondria] + dADP [cytosol] -> ADP [cytosol] + dADP [mitochondria]
   Genes: SLC25A19
   Evidence: PMID 14598172
   MetaNetX MNXR97630 Closed in the default model.

3678. MAR07806
   dADP [mitochondria] + dGDP [cytosol] -> dADP [cytosol] + dGDP [mitochondria]
   Genes: SLC25A19
   MetaNetX MNXR97629 Closed in the default model.

3679. MAR07812
   dADP [cytosol] + dUDP [mitochondria] -> dADP [mitochondria] + dUDP [cytosol]
   Genes: SLC25A19
   MetaNetX MNXR97634 Closed in the default model.

3680. MAR07820
   dADP [cytosol] + dTDP [mitochondria] <-> dADP [mitochondria] + dTDP [cytosol]
   Genes: SLC25A19
   MetaNetX MNXR97642

3681. MAR07831
   dADP [mitochondria] + dUTP [cytosol] -> dADP [cytosol] + dUTP [mitochondria]
   Genes: SLC25A19
   MetaNetX MNXR97653 Closed in the default model.

3682. MAR07838
   dADP [mitochondria] + dTTP [cytosol] -> dADP [cytosol] + dTTP [mitochondria]
   Genes: SLC25A19
   MetaNetX MNXR97662 Closed in the default model.

3683. MAR07844
   dADP [mitochondria] + dCTP [cytosol] -> dADP [cytosol] + dCTP [mitochondria]
   Genes: SLC25A19
   MetaNetX MNXR97667 Closed in the default model.

3684. MAR07847
   dADP [mitochondria] + dGTP [cytosol] -> dADP [cytosol] + dGTP [mitochondria]
   Genes: SLC25A19
   MetaNetX MNXR97672 Closed in the default model.

3685. MAR07854
   dADP [mitochondria] + dATP [cytosol] -> dADP [cytosol] + dATP [mitochondria]
   Genes: SLC25A19
   MetaNetX MNXR97175 Closed in the default model.

3686. MAR07808
   dTDP [cytosol] + dUDP [mitochondria] -> dTDP [mitochondria] + dUDP [cytosol]
   Genes: SLC25A19
   MetaNetX MNXR97632 Closed in the default model.

3687. MAR07818
   dGDP [cytosol] + dTDP [mitochondria] <-> dGDP [mitochondria] + dTDP [cytosol]
   Genes: SLC25A19
   MetaNetX MNXR97641

3688. MAR07810
   dGDP [cytosol] + dUDP [mitochondria] <-> dGDP [mitochondria] + dUDP [cytosol]
   Genes: SLC25A19
   MetaNetX MNXR97633

3689. MAR07829
   dGDP [mitochondria] + dUTP [cytosol] -> dGDP [cytosol] + dUTP [mitochondria]
   Genes: SLC25A19
   MetaNetX MNXR97651 Closed in the default model.

3690. MAR06333
   ATP [mitochondria] + dGDP [cytosol] -> ATP [cytosol] + dGDP [mitochondria]
   Genes: SLC25A19
   Evidence: PMID 14598172
   MetaNetX MNXR97648

3691. MAR07837
   dGDP [mitochondria] + dTTP [cytosol] -> dGDP [cytosol] + dTTP [mitochondria]
   Genes: SLC25A19
   MetaNetX MNXR97661 Closed in the default model.

3692. MAR06336
   ADP [mitochondria] + dGDP [cytosol] -> ADP [cytosol] + dGDP [mitochondria]
   Genes: SLC25A19
   Evidence: PMID 14598172
   MetaNetX MNXR106294 Closed in the default model.

3693. MAR07843
   dCTP [cytosol] + dGDP [mitochondria] -> dCTP [mitochondria] + dGDP [cytosol]
   Genes: SLC25A19
   MetaNetX MNXR97666 Closed in the default model.

3694. MAR07824
   dCDP [mitochondria] + dGDP [cytosol] -> dCDP [cytosol] + dGDP [mitochondria]
   Genes: SLC25A19
   MetaNetX MNXR97644 Closed in the default model.

3695. MAR07814
   dCDP [cytosol] + dUDP [mitochondria] -> dCDP [mitochondria] + dUDP [cytosol]
   Genes: SLC25A19
   MetaNetX MNXR97635 Closed in the default model.

3696. MAR07830
   dATP [cytosol] + dCDP [mitochondria] -> dATP [mitochondria] + dCDP [cytosol]
   Genes: SLC25A19
   MetaNetX MNXR97652 Closed in the default model.

3697. MAR07822
   dCDP [cytosol] + dTDP [mitochondria] -> dCDP [mitochondria] + dTDP [cytosol]
   Genes: SLC25A19
   MetaNetX MNXR97643 Closed in the default model.

3698. MAR07832
   dCDP [mitochondria] + dUTP [cytosol] -> dCDP [cytosol] + dUTP [mitochondria]
   Genes: SLC25A19
   MetaNetX MNXR97654 Closed in the default model.

3699. MAR07825
   ADP [mitochondria] + dCDP [cytosol] -> ADP [cytosol] + dCDP [mitochondria]
   Genes: SLC25A19
   MetaNetX MNXR97646 Closed in the default model.

3700. MAR07840
   dCDP [mitochondria] + dTTP [cytosol] -> dCDP [cytosol] + dTTP [mitochondria]
   Genes: SLC25A19
   MetaNetX MNXR97664 Closed in the default model.

3701. MAR07826
   ATP [mitochondria] + dCDP [cytosol] -> ATP [cytosol] + dCDP [mitochondria]
   Genes: SLC25A19
   MetaNetX MNXR97647 Closed in the default model.

3702. MAR07841
   dCDP [mitochondria] + dCTP [cytosol] -> dCDP [cytosol] + dCTP [mitochondria]
   Genes: SLC25A19
   MetaNetX MNXR97204 Closed in the default model.

3703. MAR07852
   dCDP [mitochondria] + dGTP [cytosol] -> dCDP [cytosol] + dGTP [mitochondria]
   Genes: SLC25A19
   MetaNetX MNXR97676 Closed in the default model.

3704. MAR07815
   ATP [mitochondria] + dTDP [cytosol] -> ATP [cytosol] + dTDP [mitochondria]
   Genes: SLC25A19
   MetaNetX MNXR97639 Closed in the default model.

3705. MAR07827
   dTDP [mitochondria] + dUTP [cytosol] -> dTDP [cytosol] + dUTP [mitochondria]
   Genes: SLC25A19
   MetaNetX MNXR97649

3706. MAR07816
   ADP [mitochondria] + dTDP [cytosol] -> ADP [cytosol] + dTDP [mitochondria]
   Genes: SLC25A19
   MetaNetX MNXR97640 Closed in the default model.

3707. MAR07836
   dTDP [mitochondria] + dTTP [cytosol] -> dTDP [cytosol] + dTTP [mitochondria]
   Genes: SLC25A19
   MetaNetX MNXR97660 Closed in the default model.

3708. MAR07856
   dTDP [cytosol] -> dTDP [nucleus]
   MetaNetX MNXR97803 Closed in the default model.

3709. MAR07848
   dATP [cytosol] + dTDP [mitochondria] -> dATP [mitochondria] + dTDP [cytosol]
   Genes: SLC25A19
   MetaNetX MNXR97673 Closed in the default model.

3710. MAR07850
   dGTP [cytosol] + dTDP [mitochondria] -> dGTP [mitochondria] + dTDP [cytosol]
   Genes: SLC25A19
   MetaNetX MNXR97675 Closed in the default model.

3711. MAR06334
   ATP [mitochondria] + dUDP [cytosol] -> ATP [cytosol] + dUDP [mitochondria]
   Genes: SLC25A19
   Evidence: PMID 14598172
   MetaNetX MNXR97637 Closed in the default model.

3712. MAR07828
   dUDP [mitochondria] + dUTP [cytosol] -> dUDP [cytosol] + dUTP [mitochondria]
   Genes: SLC25A19
   MetaNetX MNXR97650 Closed in the default model.

3713. MAR06337
   ADP [mitochondria] + dUDP [cytosol] -> ADP [cytosol] + dUDP [mitochondria]
   Genes: SLC25A19
   Evidence: PMID 14598172
   MetaNetX MNXR97636 Closed in the default model.

3714. MAR07835
   dTTP [cytosol] + dUDP [mitochondria] -> dTTP [mitochondria] + dUDP [cytosol]
   Genes: SLC25A19
   MetaNetX MNXR97659 Closed in the default model.

3715. MAR07858
   dUDP [cytosol] -> dUDP [nucleus]
   MetaNetX MNXR97812 Closed in the default model.

3716. MAR07839
   dATP [cytosol] + dUDP [mitochondria] -> dATP [mitochondria] + dUDP [cytosol]
   Genes: SLC25A19
   MetaNetX MNXR97663 Closed in the default model.

3717. MAR07842
   dCTP [cytosol] + dUDP [mitochondria] -> dCTP [mitochondria] + dUDP [cytosol]
   Genes: SLC25A19
   MetaNetX MNXR97665 Closed in the default model.

3718. MAR07849
   dGTP [cytosol] + dUDP [mitochondria] -> dGTP [mitochondria] + dUDP [cytosol]
   Genes: SLC25A19
   MetaNetX MNXR97674 Closed in the default model.

3719. MAR07851
   dGDP [mitochondria] + dGTP [cytosol] -> dGDP [cytosol] + dGTP [mitochondria]
   Genes: SLC25A19
   MetaNetX MNXR97327 Closed in the default model.

3720. MAR07853
   dATP [cytosol] + dGDP [mitochondria] -> dATP [mitochondria] + dGDP [cytosol]
   Genes: SLC25A19
   MetaNetX MNXR97677 Closed in the default model.

3721. MAR09179
   D-ornithine [cytosol] -> D-ornithine [peroxisome] Closed in the default model.

3722. Transport of Ornithine, Peroxisomal
   D-ornithine [peroxisome] + H+ [cytosol] <-> D-ornithine [cytosol] + H+ [peroxisome]
   Evidence: PMID 12807890

3723. Transport of Ornithine, Extracellular Space
   D-ornithine [cytosol] + H+ [extracellular] -> D-ornithine [extracellular] + H+ [cytosol]
   Evidence: PMID 12807890 Closed in the default model.

3724. MAR05424
   N-acetylneuraminate [cytosol] -> N-acetylneuraminate [nucleus]
   Rhea 28994, 28991; MetaNetX MNXR95292 Closed in the default model.

3725. MAR08828
   PI pool [cytosol] <-> PI pool [nucleus]
   MetaNetX MNXR102336

3726. MAR08894
   GMP [cytosol] -> GMP [nucleus]
   MetaNetX MNXR100386 Closed in the default model.

3727. MAR07196
   H+ [cytosol] + N-acetylneuraminate [cytosol] <-> H+ [lysosome] + N-acetylneuraminate [lysosome]
   Genes: SLC17A5
   Rhea 28990, 28987; MetaNetX MNXR95291

3728. MAR07727
   GMP [cytosol] -> GMP [lysosome] Closed in the default model.

3729. MAR07331
   GMP [cytosol] <-> GMP [Golgi apparatus]
   MetaNetX MNXR100386

3730. MAR07733
   GDP-L-fucose [cytosol] + GMP [Golgi apparatus] <-> GDP-L-fucose [Golgi apparatus] + GMP [cytosol]
   Genes: SLC35C1
   MetaNetX MNXR100089

3731. MAR00020
   cholesterol-ester pool [cytosol] -> cholesterol-ester pool [endoplasmic reticulum] Closed in the default model.

3732. MAR00466
   PS-LD pool [cytosol] -> PS-LD pool [endoplasmic reticulum]
   MetaNetX MNXR103316 Closed in the default model.

3733. MAR01672
   7alpha-hydroxycholest-4-en-3-one [cytosol] -> 7alpha-hydroxycholest-4-en-3-one [endoplasmic reticulum]
   Evidence: PMID 12543708
   MetaNetX MNXR105234 Closed in the default model.

3734. Active Transport
   7alpha-hydroxycholest-4-en-3-one [endoplasmic reticulum] + ATP [endoplasmic reticulum] + H2O [endoplasmic reticulum] -> 7alpha-hydroxycholest-4-en-3-one [cytosol] + ADP [endoplasmic reticulum] + H+ [endoplasmic reticulum] + Pi [endoplasmic reticulum]
   Evidence: PMID 12543708
   MetaNetX MNXR105427 Closed in the default model.

3735. Transport of 7Alpha-Hydroxycholest-4-En-3-One, Active Transport
   7alpha-hydroxycholest-4-en-3-one [cytosol] + ATP [cytosol] + H2O [cytosol] -> ADP [cytosol] + H+ [cytosol] + Pi [cytosol] + 7alpha-hydroxycholest-4-en-3-one [extracellular]
   Genes: ABCB11 or ABCC3 or ABCC11
   Evidence: PMID 19498215 Closed in the default model.

3736. Transport of 7Alpha-Hydroxycholest-4-En-3-One, Sodium Symport
   7alpha-hydroxycholest-4-en-3-one [cytosol] + Na+ [cytosol] -> Na+ [extracellular] + 7alpha-hydroxycholest-4-en-3-one [extracellular]
   Genes: SLC10A1
   Evidence: PMID 19498215 Closed in the default model.

3737. MAR05203
   apoB100 [cytosol] -> apoB100 [endoplasmic reticulum]
   Evidence: PMID 12006608 Closed in the default model.

3738. MAR05211
   apoE [cytosol] -> apoE [endoplasmic reticulum]
   Evidence: PMID 12006608 Closed in the default model.

3739. MAR09177
   etiocholanolone [cytosol] <-> etiocholanolone [endoplasmic reticulum]

3740. Transport of 3Alpha-Hydroxy-5Beta-Androstan-17-One, Endoplasmatic Reticulum
   ATP [cytosol] + etiocholanolone [endoplasmic reticulum] + H2O [cytosol] -> ADP [cytosol] + etiocholanolone [cytosol] + H+ [cytosol] + Pi [cytosol]
   Evidence: PMID 15290871 Closed in the default model.

3741. Transport of 3Alpha-Hydroxy-5Beta-Androstan-17-One, Extracellular
   ATP [cytosol] + etiocholanolone [cytosol] + H2O [cytosol] -> ADP [cytosol] + etiocholanolone [extracellular] + H+ [cytosol] + Pi [cytosol]
   Genes: ABCB1
   Evidence: PMID 15290871 Closed in the default model.

3742. Transport of Pristanoyl Coenzyme A, Peroxisomal
   Pristanoyl Coenzyme A [peroxisome] <-> Pristanoyl Coenzyme A [cytosol]
   MetaNetX MNXR103184

3743. Transport of Pristanoylcoa from Cytosol to Peroxisomes.
   ATP [cytosol] + H2O [cytosol] + Pristanoyl Coenzyme A [cytosol] -> ADP [cytosol] + H+ [cytosol] + Pi [cytosol] + Pristanoyl Coenzyme A [peroxisome]
   Genes: ABCD3
   Evidence: PMID 11356164
   MetaNetX MNXR103183

3744. Phosphatidylserine Flippase
   ATP [cytosol] + H2O [cytosol] + PS-LD pool [extracellular] -> ADP [cytosol] + H+ [cytosol] + Pi [cytosol] + PS-LD pool [cytosol]
   Genes: ATP8A1 or ATP10A
   Evidence: PMID 10198212, 10856717, 11353404
   MetaNetX MNXR103247 Closed in the default model.

3745. Phosphatidylserine Flippase
   ATP [cytosol] + H2O [cytosol] + PS-LD pool [cytosol] -> ADP [cytosol] + H+ [cytosol] + Pi [cytosol] + PS-LD pool [mitochondria]
   Genes: ATP8A1 or ATP10A
   Evidence: PMID 10198212, 10856717, 11353404
   MetaNetX MNXR103249

3746. Transport of Phosphatidylserine, EC 2.7.8.8
   PS-LD pool [extracellular] <-> PS-LD pool [cytosol]
   MetaNetX MNXR103316

3747. Phosphatidylserine Transport by ABCa1
   ATP [cytosol] + H2O [cytosol] + PS-LD pool [cytosol] -> ADP [cytosol] + H+ [cytosol] + Pi [cytosol] + PS-LD pool [extracellular]
   Genes: ABCA1 Closed in the default model.

3748. Cholesterol Ester Transporter
   cholesterol-ester pool [extracellular] <-> cholesterol-ester pool [cytosol]
   Evidence: PMID 12840657
   MetaNetX MNXR105236

3749. Transport of Cholesterol Ester
   cholesterol-ester pool [cytosol] -> cholesterol-ester pool [extracellular] Closed in the default model.

3750. Free Diffusion
   HCO3- [cytosol] -> HCO3- [mitochondria]
   Evidence: PMID 911815
   Rhea 28698, 28695; MetaNetX MNXR100484 Closed in the default model.

3751. Release of B12 by SIMPle Diffusion
   cobamide-coenzyme [cytosol] -> cobamide-coenzyme [extracellular]
   MetaNetX MNXR96480

3752. Transport of Adenosylcobalamin into the Intestine
   cobamide-coenzyme [extracellular] -> cobamide-coenzyme [cytosol]
   Genes: CUBN and CBLIF and AMN
   Evidence: PMID 19832808

3753. Transport of Glycylproline by the Apical Pept1 Amino Acid Transporters
   H+ [extracellular] + Glycylproline [extracellular] -> H+ [cytosol] + Glycylproline [cytosol]
   Genes: SLC15A1
   Evidence: PMID 7858848, 14965252, 14977407, 10330047
   MetaNetX MNXR100359 Closed in the default model.

3754. Transport of Glycylproline
   Glycylproline [cytosol] <-> Glycylproline [extracellular]
   Evidence: PMID 24870542

3755. Transport of Leucylleucine by the Apical Pept1 Amino Acid Transporters
   H+ [extracellular] + Leucylleucine [extracellular] -> H+ [cytosol] + Leucylleucine [cytosol]
   Genes: SLC15A1
   Evidence: PMID 7858848, 14965252, 14977407, 10330047
   MetaNetX MNXR101051 Closed in the default model.

3756. Transport of Leucylleucine, Reversible
   Leucylleucine [cytosol] <-> Leucylleucine [extracellular]
   Evidence: PMID 24870542

3757. Transport of Prolylglycine by the Apical Pept1 Amino Acid Transporters
   H+ [extracellular] + L-Prolinylglycine [extracellular] -> H+ [cytosol] + L-Prolinylglycine [cytosol]
   Genes: SLC15A1
   Evidence: PMID 7858848, 14965252, 14977407, 10330047
   MetaNetX MNXR103189 Closed in the default model.

3758. Transport of Prolylglycine
   L-Prolinylglycine [cytosol] <-> L-Prolinylglycine [extracellular]
   Evidence: PMID 24870542

3759. Vitamin Transport by ABCa4
   ATP [cytosol] + H2O [cytosol] + retinal [extracellular] -> ADP [cytosol] + H+ [cytosol] + Pi [cytosol] + retinal [cytosol]
   Genes: ABCA4 Closed in the default model.

3760. Transport of Retinal
   retinal [cytosol] <-> retinal [extracellular]
   Evidence: PMID 24870542

3761. Transport of O-Propanoylcarnitine
   Na+ [cytosol] + O-propanoylcarnitine [cytosol] -> Na+ [extracellular] + O-propanoylcarnitine [extracellular]
   Genes: SLC22A5

3762. Transport of O-Propanoylcarnitine
   O-propanoylcarnitine [extracellular] -> O-propanoylcarnitine [cytosol] Closed in the default model.

3763. Transport of O-Propanoylcarnitine, Sodium Symport
   O-propanoylcarnitine [cytosol] -> O-propanoylcarnitine [extracellular] Closed in the default model.

3764. Transport of 6Z,9Z-Octadecadienoylcarnitine
   (6Z,9Z)-octadecadienoylcarnitine [cytosol] + Na+ [cytosol] -> Na+ [extracellular] + (6Z,9Z)-octadecadienoylcarnitine [extracellular]
   Genes: SLC22A5 Closed in the default model.

3765. Transport of 6Z,9Z-Octadecadienoylcarnitine
   (6Z,9Z)-octadecadienoylcarnitine [extracellular] -> (6Z,9Z)-octadecadienoylcarnitine [cytosol] Closed in the default model.

3766. Transport of L-Oleoylcarnitine
   Na+ [cytosol] + octadecenoylcarnitine(5) [cytosol] -> Na+ [extracellular] + octadecenoylcarnitine(5) [extracellular]
   Genes: SLC22A5 Closed in the default model.

3767. Transport of L-Oleoylcarnitine
   octadecenoylcarnitine(5) [extracellular] <-> octadecenoylcarnitine(5) [cytosol]

3768. Transport of O-Octadecanoyl-R-Carnitine
   Na+ [cytosol] + stearoylcarnitine [cytosol] -> Na+ [extracellular] + stearoylcarnitine [extracellular]
   Genes: SLC22A5 Closed in the default model.

3769. Transport of O-Octadecanoyl-R-Carnitine
   stearoylcarnitine [extracellular] <-> stearoylcarnitine [cytosol]

3770. Transport of Palmitoleoyl-Carnitine
   Na+ [cytosol] + palmitoleoyl-carnitine [cytosol] -> Na+ [extracellular] + palmitoleoyl-carnitine [extracellular]
   Genes: SLC22A5 Closed in the default model.

3771. Transport of Palmitoleoyl-Carnitine
   palmitoleoyl-carnitine [extracellular] -> palmitoleoyl-carnitine [cytosol] Closed in the default model.

3772. Transport of Elaidic Carnitine, Sodium Symport, EC 3.1.1.4
   (9E)-octadecenoylcarnitine [cytosol] + Na+ [cytosol] -> Na+ [extracellular] + (9E)-octadecenoylcarnitine [extracellular] Closed in the default model.

3773. Transport of Elaidic Carnitine
   (9E)-octadecenoylcarnitine [extracellular] -> (9E)-octadecenoylcarnitine [cytosol] Closed in the default model.

3774. Transport of Elaidic Carnitine by Diffusion
   (9E)-octadecenoylcarnitine [cytosol] -> (9E)-octadecenoylcarnitine [extracellular] Closed in the default model.

3775. Transport of Tetradecanoyl Carnitine, Sodium Symport, EC 3.1.1.4
   Na+ [cytosol] + tetradecenoylcarnitine(5) [cytosol] <-> Na+ [extracellular] + tetradecenoylcarnitine(5) [extracellular]

3776. Transport of Tetradecanoyl Carnitine
   tetradecenoylcarnitine(5) [extracellular] -> tetradecenoylcarnitine(5) [cytosol] Closed in the default model.

3777. Transport of 12-Hydroperoxyeicosa-5, 8, 10, 14-Tetraenoate, by FATP, EC 3.1.1.4
   12(S)-HPETE [cytosol] + ATP [cytosol] + H2O [cytosol] -> 12(S)-HPETE [extracellular] + ADP [cytosol] + H+ [cytosol] + Pi [cytosol]
   Evidence: PMID 9831619, 5555776, 23104810

3778. Transport of 12-Hydroperoxyeicosa-5, 8, 10, 14-Tetraenoate, by Diffusion
   12(S)-HPETE [extracellular] -> 12(S)-HPETE [cytosol]
   Evidence: PMID 17494091, 17164132, 8593700 Closed in the default model.

3779. Transport of 15(S)-HPETE, Active Transport, EC 3.1.1.4
   15(S)-HPETE [cytosol] + ATP [cytosol] + H2O [cytosol] -> ADP [cytosol] + H+ [cytosol] + Pi [cytosol] + 15(S)-HPETE [extracellular]
   Evidence: PMID 23104810

3780. Transport of 15(S)-HPETE, Diffusion
   15(S)-HPETE [extracellular] -> 15(S)-HPETE [cytosol]
   Evidence: PMID 17494091, 17164132, 8593700 Closed in the default model.

3781. Transport of 5-Amino-4-Oxopentanoate, Proton Symport, EC 3.1.1.4
   5-aminolevulinate [cytosol] + 2 H+ [cytosol] -> 2 H+ [extracellular] + 5-aminolevulinate [extracellular]
   Evidence: PMID 11752223 Closed in the default model.

3782. 5-Aminolevulinate Transport in via Proton Symport
   H+ [extracellular] + 5-aminolevulinate [extracellular] -> 5-aminolevulinate [cytosol] + H+ [cytosol]
   Evidence: PMID 21749716
   MetaNetX MNXR95061

3783. Transport of 11, 12-EET, FATP
   11,12-EET [cytosol] + ATP [cytosol] + H2O [cytosol] -> ADP [cytosol] + H+ [cytosol] + Pi [cytosol] + 11,12-EET [extracellular]
   Evidence: PMID 23104810

3784. Transport of 11, 12-EET, Diffusion
   11,12-EET [extracellular] -> 11,12-EET [cytosol]
   Evidence: PMID 17494091, 17164132, 8593700 Closed in the default model.

3785. Transport of 14, 15-EET, Active Transport
   14,15-EET [cytosol] + ATP [cytosol] + H2O [cytosol] -> ADP [cytosol] + H+ [cytosol] + Pi [cytosol] + 14,15-EET [extracellular]
   Evidence: PMID 9831619, 5555776, 23104810

3786. Transport of 14, 15-EET, Diffusion
   14,15-EET [extracellular] -> 14,15-EET [cytosol]
   Evidence: PMID 17494091, 17164132, 8593700 Closed in the default model.

3787. Transport of 12S-HHT, FATP
   12(S)-HHT [cytosol] + ATP [cytosol] + H2O [cytosol] -> ADP [cytosol] + H+ [cytosol] + Pi [cytosol] + 12(S)-HHT [extracellular]
   Evidence: PMID 24653705, 9831619, 5555776, 23104810 Closed in the default model.

3788. Transport of 12S-HHT by Diffusion
   12(S)-HHT [extracellular] -> 12(S)-HHT [cytosol]
   Evidence: PMID 17494091, 17164132, 8593700

3789. Transport of 15-Hydroxy- (8Z, 11Z, 13E)-Eicosatrienoate, Active Transport
   15(S)-HETrE [cytosol] + ATP [cytosol] + H2O [cytosol] -> ADP [cytosol] + H+ [cytosol] + Pi [cytosol] + 15(S)-HETrE [extracellular]
   Evidence: PMID 24653705, 9831619, 5555776, 23104810